Lipopolysaccharide Biosynthesis / Recycling in Bifidobacterium thermophilum RBL67
Subsystem of KBase model GCF_000347695.1, a genome-scale metabolic model of Bifidobacterium thermophilum RBL67. It holds 10 reactions.
The model file names no subsystems; reactions are grouped by the subsystem or pathway that their identifiers have in BiGG, VMH, KEGG or MetaCyc, so a group may be only a fragment of its pathway.

1. LPS heptose kinase I (LPS core synthesis) (rxn08708_c0)
   ATP + heptosyl-heptosyl-kdo2-lipidA -> ADP + 4 H+ + phospho-heptosyl-heptosyl-kdo2-lipidA  (cytosol)

2. heptosyltransferase III (LPS core synthesis) (rxn08712_c0)
   ADP-L-glycero-D-manno-heptose + phospho-heptosyl-heptosyl-kdo2-lipidA -> ADP + heptosyl-phospho-heptosyl-heptosyl-kdo2-lipidA  (cytosol)

3. LPS heptose kinase II (LPS core synthesis) (rxn08709_c0)
   ATP + heptosyl-phospho-heptosyl-heptosyl-kdo2-lipidA -> ADP + H+ + phospho-heptosyl-phospho-heptosyl-heptosyl-kdo2-lipidA  (cytosol)

4. 3-deoxy-D-manno-octulosonic acid transferase III (LPS core biosynthesis) (rxn08954_c0)
   CMP-KDO + phospho-heptosyl-phospho-heptosyl-heptosyl-kdo2-lipidA -> CMP + H+ + kdo-phospho-heptosyl-phospho-heptosyl-heptosyl-kdo2-lipidA  (cytosol)

5. rhamnosyltransferase I (LPS core biosynthesis) (rxn09225_c0)
   4 H+ + dTDP-rhamnose + kdo-phospho-heptosyl-phospho-heptosyl-heptosyl-kdo2-lipidA -> dTDP + inner core oligosaccharide lipid A  (cytosol)

6. glucosyltransferase I (LPS core synthesis) (rxn08618_c0)
   UDP-glucose + inner core oligosaccharide lipid A -> UDP + 4 H+ + glucosyl-inner core oligosaccharide lipid A  (cytosol)

7. galactosyltransferase I (LPS core synthesis) (rxn08583_c0)
   UDP-glucose + glucosyl-inner core oligosaccharide lipid A -> UDP + galactosyl-glucosyl-inner core oligosaccharide lipid A  (cytosol)

8. glucosyltransferase II (LPS core synthesis) (rxn08619_c0)
   UDP-glucose + galactosyl-glucosyl-inner core oligosaccharide lipid A -> UDP + glucosyl-galactosyl-glucosyl-inner core oligosaccharide lipid A  (cytosol)

9. glucosyltransferase III (LPS core synthesis) (rxn08620_c0)
   UDP-glucose + glucosyl-galactosyl-glucosyl-inner core oligosaccharide lipid A -> UDP + glucosyl-glucosyl-galactosyl-glucosyl-inner core oligosaccharide lipid A  (cytosol)

10. heptosyltransferase IV (LPS core synthesis) (rxn08713_c0)
   ADP-L-glycero-D-manno-heptose + glucosyl-glucosyl-galactosyl-glucosyl-inner core oligosaccharide lipid A -> ADP + core oligosaccharide lipid A  (cytosol)